AGORA2 Streptococcus mutans TCI 138: Fatty acid oxidation
Organism: Streptococcus mutans TCI 138
10 reactions and 7 genes.

1. Acetyl Coenzyme A Carboxylase (ACCOAC), EC 6.4.1.2
   Acetyl-CoA + ATP + Bicarbonate -> ADP + proton + Malonyl-CoA + hydrogenphosphate  (cytosol)
   Genes: K77_RS0104360

2. Acylcoa Hydrolase, Cis, Cis-11, 14-Eicosadienoyl Coenzyme A (CE4843HYDc)
   cis,cis-11,14-eicosadienoyl-CoA + Water -> Coenzyme A + Cis,Cis-11,14-Eicosadienoic Acid + proton  (cytosol)
   Genes: WP_019804380.1 or K77_RS0100530

3. (13Z,16Z)-Docosadi-13,16-enoyl-CoA hydrolase (DCOAH)
   (13Z,16Z)-Docosadi-13,16-enoyl-CoA + Water <-> Coenzyme A + 13,16-Docosadienoic acid + 2 proton  (cytosol)
   Genes: WP_019804380.1 or K77_RS0100530

4. fatty-acyl-ACP hydrolase (FA80ACPHi), EC 3.1.2.21
   Water + Octanoyl-ACP (n-C8:0ACP) -> acyl carrier protein + proton + octanoate (n-C8:0)  (cytosol)
   Genes: WP_019804380.1 or K77_RS0100530

5. Acetyl Coenzyme A Acp Transacylase (ACOATA), EC 2.3.1.38
   acyl carrier protein + Acetyl-CoA <-> Acetyl-ACP + Coenzyme A  (cytosol)
   Genes: K77_RS0107445 and K77_RS0107420

6. fatty-acyl-ACP hydrolase (FAACPH)
   Decanoyl-ACP (n-C10:0ACP) + Water <-> acyl carrier protein + caprate + proton  (cytosol)
   Genes: K77_RS0100530 or WP_019804380.1

7. Palmitoyl Coenzyme A Hydrolase (HMR_0366), EC 3.1.2.2
   clupanodonyl CoA + Water -> clupanodonic acid + Coenzyme A + proton  (cytosol)
   Genes: WP_019804380.1 or K77_RS0100530

8. Palmitoyl Coenzyme A Hydrolase (HMR_0382), EC 3.1.2.2
   11Z,14Z,17Z-Eicosatrienoyl Coenzyme A + Water -> 11,14,17-Eicosatrienoic acid + Coenzyme A + proton  (cytosol)
   Genes: WP_019804380.1 or K77_RS0100530

9. Palmitoyl Coenzyme A Hydrolase (HMR_0414), EC 3.1.2.2
   adrenyl coenzyme A + Water -> adrenic acid + Coenzyme A + proton  (cytosol)
   Genes: WP_019804380.1 or K77_RS0100530

10. Palmitoyl-CoA:retinol O-acyltransferase (PCOAAT)
   O2 + Palmitoyl-CoA (n-C16:0CoA) + All-trans-Retinol -> Retinyl Palmitate + Coenzyme A + Water  (cytosol)
   Genes: K77_RS0104445 or WP_002265025.1